# Cardiolipin Biosynthesis CL(i-15:0/i-15:0/i-20:0/21:0) (PW600097)

Organism: Bos taurus
Category: Metabolic
Propagated by homology from PW452208

## Summary
Cardiolipin (CL) is an important component of the inner mitochondrial membrane where it constitutes about 20% of the total lipid composition. It is essential for the optimal function of numerous enzymes that are involved in mitochondrial energy metabolism (Wikipedia). Cardiolipin biosynthesis occurs mainly in the mitochondria, but there also exists an alternative synthesis route for CDP-diacylglycerol that takes place in the endoplasmic reticulum. This second route may supplement this pathway. All membrane-localized enzymes are coloured dark green in the image. First, dihydroxyacetone phosphate (or glycerone phosphate) from glycolysis is used by the cytosolic enzyme glycerol-3-phosphate dehydrogenase [NAD(+)] to synthesize sn-glycerol 3-phosphate. Second, the mitochondrial outer membrane enzyme glycerol-3-phosphate acyltransferase esterifies an acyl-group to the sn-1 position of sn-glycerol 3-phosphate to form 1-acyl-sn-glycerol 3-phosphate (lysophosphatidic acid or LPA). Third, the enzyme 1-acyl-sn-glycerol-3-phosphate acyltransferase converts LPA into phosphatidic acid (PA or 1,2-diacyl-sn-glycerol 3-phosphate) by esterifying an acyl-group to the sn-2 position of the glycerol backbone. PA is then transferred to the inner mitochondrial membrane to continue cardiolipin synthesis. Fourth, magnesium-dependent phosphatidate cytidylyltransferase catalyzes the conversion of PA into CDP-diacylglycerol. Fifth, CDP-diacylglycerol--glycerol-3-phosphate 3-phosphatidyltransferase synthesizes phosphatidylglycerophosphate (PGP). Sixth, phosphatidylglycerophosphatase and protein-tyrosine phosphatase dephosphorylates PGP to form phosphatidylglycerol (PG). Last, cardiolipin synthase catalyzes the synthesis of cardiolipin by transferring a phosphatidyl group from a second CDP-diacylglycerol to PG. It requires a divalent metal cation cofactor.

## Reactions among these elements
1. Dihydroxyacetone phosphate + NADH => Glycerol 3-phosphate + NAD; catalysed by Glycerol-3-phosphate dehydrogenase [NAD(+)], cytoplasmic (GPD1)
2. Isopentadecanoyl-CoA + Glycerol 3-phosphate => Coenzyme A + LysoPA(i-15:0/0:0); catalysed by Glycerol-3-phosphate acyltransferase

## Proteins
Glycerol-3-phosphate dehydrogenase [NAD(+)], cytoplasmic (GPD1, Q5EA88); Glycerol-3-phosphate dehydrogenase [NAD(+)], cytoplasmic (GPD1, Q2HJE6); Phosphatidate cytidylyltransferase 2 (CDS2, A0JNC1); CDP-diacylglycerol--glycerol-3-phosphate 3-phosphatidyltransferase, mitochondrial (PGS1, Q2KJ28); Glycerol-3-phosphate acyltransferase; 1-Acyl-sn-glycerol-3-phosphate acyltransferase epsilon; Phosphatidylglycerophosphatase and protein-tyrosine phosphatase 1; Cardiolipin synthase

## Genes in the diagram
GPAM, AGPAT4, PTPMT1, CRLS1

## Metabolites
CDP-DG(i-15:0/i-15:0); Coenzyme A; Cytidine monophosphate; Cytidine triphosphate; Dihydroxyacetone phosphate; Glycerol 3-phosphate; Hydrogen Ion; Isopentadecanoyl-CoA; LysoPA(i-15:0/0:0); NAD; NADH; PA(i-15:0/i-15:0); PG(16:0/16:0); Phosphate; Pyrophosphate; Water